Reactions with no subsystem in Escherichia coli PA23
Subsystem of AGORA2 Escherichia coli PA23, a genome-scale metabolic model of Escherichia coli PA23, version 2.01. It holds 36 reactions and 14 genes.

reaction | equation | compartment | EC | gene rule | PMID
ATP synthase (four protons for one ATP), periplasmatic | ADP [cytosol] + 4 H+ [periplasm] + phosphate [cytosol] => ATP [cytosol] + H2O [cytosol] + 3 H+ [cytosol] | several | - | - | -
cytochrome oxidase bd (ubiquinol-8: 2 protons), periplasmatic | 2 H+ [cytosol] + 0.5 O2 [cytosol] + Ubiquinol-8 [cytosol] => H2O [cytosol] + 2 H+ [periplasm] + Ubiquinone-8 [cytosol] | several | - | - | -
formate dehydrogenase (quinone-8: 2 protons), periplasmatic | Formate [cytosol] + 3 H+ [cytosol] + Ubiquinone-8 [cytosol] => CO2 [cytosol] + 2 H+ [periplasm] + Ubiquinol-8 [cytosol] | several | - | - | -
FMNH2-dependent monooxygenase | Reduced FMN + Isethionic acid + O2 => FMN + glycolaldehyde + H2O + H+ + Sulfite | cytosol | 1.14.14.5 | BD06_RS20875 | -
FMNH2-dependent monooxygenase (methanesulfonate) | Reduced FMN + methanesulfonate + O2 => formaldehyde + FMN + H2O + H+ + Sulfite | cytosol | 1.14.14.34, 1.14.14.5, 1.14.14. | BD06_RS20875 | -
FMNH2-dependent monooxygenase (ethanesulfonate) | ethanesulfonate + Reduced FMN + O2 => Acetaldehyde + FMN + H2O + H+ + Sulfite | cytosol | - | BD06_RS20875 | -
FMNH2-dependent monooxygenase (butanesulfonate) | butanesulfonate + Reduced FMN + O2 => Butanal + FMN + H2O + H+ + Sulfite | cytosol | 1.14.14.5 | BD06_RS20875 | -
FMN-dependent monooxygenase (hexanesulfonate) | Reduced FMN + hexanesulfonate + O2 => FMN + H2O + H+ + hexanal + Sulfite | cytosol | - | BD06_RS20875 | -
FMNH2-dependent monooxygenase (sulfoacetate) | Reduced FMN + O2 + sulfoacetate => FMN + glyoxylate + H2O + H+ + Sulfite | cytosol | - | BD06_RS20875 | -
frdo | Reduced ferredoxin + NADP+ => Oxidized ferredoxin + H+ + NADPH | cytosol | 1.18.1.2 | BD06_RS03085 | -
hydrogen:ferredoxin oxidoreductase | Reduced ferredoxin => Oxidized ferredoxin + Hydrogen | cytosol | 1.12.7.2 | - | -
hydrogenase (ubiquinone-8: 2 protons), periplasmatic | Hydrogen [cytosol] + 2 H+ [cytosol] + Ubiquinone-8 [cytosol] => 2 H+ [periplasm] + Ubiquinol-8 [cytosol] | several | - | - | -
Hydrogenase (menaquinone8: 2 protons), periplasmatic | Hydrogen [cytosol] + 2 H+ [cytosol] + Menaquinone 8 [cytosol] => 2 H+ [periplasm] + Menaquinol 8 [cytosol] | several | - | - | -
Cytochrome oxidase, proton pump (Menaquinol), periplasmatic | 4 H+ [cytosol] + Menaquinol 8 [cytosol] + 0.5 O2 [cytosol] => H2O [cytosol] + 4 H+ [periplasm] + Menaquinone 8 [cytosol] | several | - | - | -
NADH dehydrogenase (menaquinone-8 & 0 protons) | H+ + Menaquinone 8 + NADH => Menaquinol 8 + NAD+ | cytosol | 1.6.5.3 | BD06_RS19045 | -
cytochrome oxidase bd (menaquinol-8: 2 protons), periplasmatic | 2 H+ [cytosol] + Menaquinol 8 [cytosol] + 0.5 O2 [cytosol] => H2O [cytosol] + 2 H+ [periplasm] + Menaquinone 8 [cytosol] | several | - | - | -
bio1 | 0.0079397 10-Formyltetrahydrofolate + 0.0079397 2-Demethylmenaquinone 8 + 0.0079397 5-Methyltetrahydrofolate + 0.0079397 acyl carrier protein + 0.0018061 Peptidoglycan polymer (n subunits) + 0.0079397 Adenosylcobalamin + 0.26756 L-alanine + 0.0079397 S-Adenosyl-L-methionine + 0.1934 L-arginine + 0.14833 L-asparagine + 0.14833 L-aspartate + 41.2914 ATP + 0.0079397 calcium(2+) + 0.0079397 Chloride + 0.0085871 cardiolipin (tetraoctadecanoyl, n-C18:0) + 0.0085871 cardiolipin (14-methyl-hexadecanoyl, anteiso-C17) + 0.0085871 cardiolipin (15-methyl-hexadecanoyl, iso-C17) + 0.0079397 CoA + 0.0079397 Co2+ + 0.025039 core oligosaccharide lipid A + 0.026124 CTP + 0.0079397 Cu2+ + 0.056954 L-cysteine + 0.013329 dATP + 0.013544 dCTP + 0.013544 dGTP + DNA replication + 0.013329 dTTP + 0.0079397 FAD + 0.0079397 Fe2+ + 0.0079397 Fe3+ + 0.261 L-glutamine + 0.261 L-glutamate + 0.40933 Glycine + 0.0079397 Reduced glutathione + 0.042403 GTP + 41.257 H+ + 0.081948 L-histidine + 0.27043 L-isoleucine + 0.0079397 potassium + 0.02504 KDO(2)-lipid IV(A) with laurate + 0.34746 L-leucine + 0.3237 L-lysine + 0.1135 L-methionine + 0.0079397 magnesium + 0.0079397 Mn2+ + 0.0079397 Menaquinone 8 + 0.0079397 NAD+ + 0.0079397 NADP+ + 0.0085871 phosphatidylethanolamine (dioctadecanoyl, n-C18:0) + 0.0085871 Phosphatidylethanolamine (14-methyl-hexadecanoyl, anteiso-C17) + 0.0085871 Phosphatidylethanolamine (15-methyl-hexadecanoyl, iso-C17) + 0.0085871 Phosphatidylglycerol (dioctadecanoyl, n-C18:0) + 0.0085871 Phosphatidylglycerol (14-methyl-hexadecanoyl, anteiso-C17) + 0.0085871 Phosphatidylglycerol (15-methyl-hexadecanoyl, iso-C17) + 0.17619 L-phenylalanine + 0.0079397 Protoheme + 0.16103 L-proline + Protein biosynthesis + 0.0079397 Putrescine + 0.0079397 Pyridoxal 5-phosphate + 0.0079397 Ubiquinone-8 + 0.0079397 Riboflavin + RNA transcription + 0.21675 L-serine + 0.0079397 Siroheme + 0.0079397 sulfate + 0.0079397 Spermidine + 0.0079397 5,6,7,8-Tetrahydrofolate + 0.0079397 Thiamine diphosphate + 0.18684 L-threonine + 0.054496 L-tryptophan + 0.11104 L-tyrosine + 0.0018061 Undecaprenyl diphosphate + 0.028225 UTP + 0.30772 L-valine + 0.0079397 Zinc => 0.0072242 Peptidoglycan polymer (n-1 subunits) + 41.257 ADP + 0.0079397 apoprotein + Produced biomass + 0.0079397 Cobinamide + 0.0079397 5,6-Dimethylbenzimidazole + 45.354 H2O + 41.2491 phosphate + 0.18489 Diphosphate | cytosol | - | - | -
Dimethyl sulfoxide reductase (Menaquinol 8) | Dimethyl sulfoxide + Menaquinol 8 => Dimethyl sulfide + H2O + Menaquinone 8 | cytosol | 1.8.5.3 | (BD06_RS21065 or BD06_RS10110) and (BD06_RS10105 or BD06_RS21070) and (BD06_RS10115 or BD06_RS21060) | -
Dimethyl sulfoxide reductase (Menaquinol), periplasmatic | Dimethyl sulfoxide [periplasm] + Menaquinol 8 [cytosol] => Dimethyl sulfide [periplasm] + H2O [periplasm] + Menaquinone 8 [cytosol] | several | - | - | -
Ammonia-forming cytochrome c nitrite reductase, periplasmic (Menaquinol), periplasmatic | 2 H+ [periplasm] + 3 Menaquinol 8 [cytosol] + Nitrite [periplasm] => 2 H2O [periplasm] + 3 Menaquinone 8 [cytosol] + Ammonium [periplasm] | several | - | - | -
Nitrate reductase (Menaquinol-8), periplasmatic | 2 H+ [cytosol] + Menaquinol 8 [cytosol] + Nitrate [cytosol] => H2O [cytosol] + 2 H+ [periplasm] + Menaquinone 8 [cytosol] + Nitrite [cytosol] | several | - | - | -
Cytochrome c nitrite reductase | 6 Ferricytochrome c + 2 H2O + Ammonium <=> 6 Ferrocytochrome C + 8 H+ + Nitrite | cytosol | 1.7.2.2 | BD06_RS02330 | -
Respiratory nitrate reductase, periplasmic (Menaquinol), periplasmatic | Menaquinol 8 [cytosol] + Nitrate [periplasm] => H2O [periplasm] + Menaquinone 8 [cytosol] + Nitrite [periplasm] | several | - | - | -
Ammonia-forming cytochrome c nitrite reductase, periplasmic (Ubiquinol), periplasmatic | 2 H+ [periplasm] + Nitrite [periplasm] + 3 Ubiquinol-8 [cytosol] => 2 H2O [periplasm] + Ammonium [periplasm] + 3 Ubiquinone-8 [cytosol] | several | - | - | -
Trimethylamine N-oxide reductase (menaquinol 8) | H+ + Menaquinol 8 + Trimethylamine N-oxide => H2O + Menaquinone 8 + trimethylamine | cytosol | 1.6.6.9 | (BD06_RS21065 or BD06_RS10110) and (BD06_RS10105 or BD06_RS21070) and (BD06_RS10115 or BD06_RS21060) | -
Trimethylamine N-oxide reductase menaquinol 8 (extracellular) irreversible, periplasmatic | H+ [periplasm] + Menaquinol 8 [cytosol] + Trimethylamine N-oxide [periplasm] => H2O [periplasm] + Menaquinone 8 [cytosol] + trimethylamine [periplasm] | several | - | - | -
Trimethylamine N-oxide reductase demethylmenaquinol 8 (extracellular), periplasmatic | 2-Demethylmenaquinol 8 [cytosol] + H+ [periplasm] + Trimethylamine N-oxide [periplasm] <=> 2-Demethylmenaquinone 8 [cytosol] + H2O [periplasm] + trimethylamine [periplasm] | several | - | - | -
Hydrogenase (Demethylmenaquinone-8: 2 protons) | 2-Demethylmenaquinone 8 + Hydrogen => 2-Demethylmenaquinol 8 | cytosol | 1.12.99.6 | (BD06_RS20305 or BD06_RS07815) and (BD06_RS20310 or BD06_RS07800) | -
Dimethyl sulfoxide reductase (Demethylmenaquinol 8) | 2-Demethylmenaquinol 8 + Dimethyl sulfoxide => 2-Demethylmenaquinone 8 + Dimethyl sulfide + H2O | cytosol | 1.8.5.3 | (BD06_RS10110 or BD06_RS21065) and (BD06_RS10115 or BD06_RS21060) and (BD06_RS21070 or BD06_RS10105) | -
NADH dehydrogenase (demethylmenaquinone-8 & 0 protons) | 2-Demethylmenaquinone 8 + H+ + NADH => 2-Demethylmenaquinol 8 + NAD+ | cytosol | 1.6.5.3 | BD06_RS19045 | -
Dimethyl sulfoxide reductase (2-demethylmenaquinone), periplasmatic | 2-Demethylmenaquinol 8 [cytosol] + Dimethyl sulfoxide [periplasm] => 2-Demethylmenaquinone 8 [cytosol] + Dimethyl sulfide [periplasm] + H2O [periplasm] | several | - | - | -
Trimethylamine N-oxide reductase (demethylmenaquinol 8) | 2-Demethylmenaquinol 8 + H+ + Trimethylamine N-oxide => 2-Demethylmenaquinone 8 + H2O + trimethylamine | cytosol | 1.6.6.9 | (BD06_RS21060 or BD06_RS10115) and (BD06_RS10105 or BD06_RS21070) and (BD06_RS10110 or BD06_RS21065) | -
NADH dehydrogenase (ubiquinone-8 ) | H+ + NADH + Ubiquinone-8 => NAD+ + Ubiquinol-8 | cytosol | 1.6.5.3 | BD06_RS19045 | -
NADH dehydrogenase (ubiquinone-8 & 3.5 protons), periplasmatic | 4.5 H+ [cytosol] + NADH [cytosol] + Ubiquinone-8 [cytosol] => 3.5 H+ [periplasm] + NAD+ [cytosol] + Ubiquinol-8 [cytosol] | several | - | - | -
Nitrate reductase (Ubiquinol-8), periplasmatic | 2 H+ [cytosol] + Nitrate [cytosol] + Ubiquinol-8 [cytosol] => H2O [cytosol] + 2 H+ [periplasm] + Nitrite [cytosol] + Ubiquinone-8 [cytosol] | several | - | - | -
Respiratory nitrate reductase, periplasmic (Ubiquinol), periplasmatic | Nitrate [periplasm] + Ubiquinol-8 [cytosol] => H2O [periplasm] + Nitrite [periplasm] + Ubiquinone-8 [cytosol] | several | - | - | -